Nucleotide salvage pathway in Staphylococcus aureus subsp aureus CIG1214
Subsystem of AGORA2 Staphylococcus aureus subsp aureus CIG1214, a genome-scale metabolic model of Staphylococcus aureus subsp aureus CIG1214, version 2.01. It holds 4 reactions and 4 genes.

- Adenine + 5-Phospho-alpha-D-ribose 1-diphosphate => AMP + Diphosphate in the cytosol. Adenine Phosphoribosyltransferase (EC 2.4.2.7, 2.4.2.8), encoded by DH44_RS15910.
- Guanine + 5-Phospho-alpha-D-ribose 1-diphosphate => GMP + Diphosphate in the cytosol. Guanine Phosphoribosyltransferase (EC 2.4.2.22, 2.4.2.7, 2.4.2.8), encoded by DH44_RS18335.
- Hypoxanthine + 5-Phospho-alpha-D-ribose 1-diphosphate => IMP + Diphosphate in the cytosol. Hypoxanthine Phosphoribosyltransferase (Hypoxanthine) (EC 2.4.2.8), encoded by DH44_RS18335.
- 5-Phospho-alpha-D-ribose 1-diphosphate + uracil => Diphosphate + UMP in the cytosol. uracil phosphoribosyltransferase (EC 2.4.2.9), encoded by (DH44_RS17940 or DH44_RS13155) and DH44_RS13155.